Prodigiosin biosynthesis - Serratia sp. HRI
KEGG pathway serh00333
Organism: Serratia sp. HRI (Prokaryotes > Bacteria > Enterobacteria > Serratia)
Projected from a reference pathway through KEGG orthologs, so not all of it need apply to this organism.
Only part of this genome's gene assignments is listed here.
Class: Metabolism > Biosynthesis of other secondary metabolites

[Reactions]
  Malonyl-CoA => Dodecanoyl-[acyl-carrier protein]. Malonyl-CoA + Acetyl-CoA <=> Dodecanoyl-[acyl-carrier protein] (R11671). Catalysed by 3-oxoacyl-[acyl-carrier protein] reductase: fabG (GF111_02945), GF111_09980, GF111_12370, GF111_15290, GF111_18310, GF111_23015; [acyl-carrier-protein] S-malonyltransferase: fabD (GF111_02950).
